Cardiolipin Biosynthesis CL(10:0/i-12:0/15:0/19:0) (SMP0180192, PW181884)

Organism: Homo sapiens
Category: Metabolic

Description:
Cardiolipin (CL) is an important component of the inner mitochondrial membrane where it constitutes about 20% of the total lipid composition. It is essential for the optimal function of numerous enzymes that are involved in mitochondrial energy metabolism (Wikipedia). Cardiolipin biosynthesis occurs mainly in the mitochondria, but there also exists an alternative synthesis route for CDP-diacylglycerol that takes place in the endoplasmic reticulum. This second route may supplement this pathway. All membrane-localized enzymes are coloured dark green in the image. First, dihydroxyacetone phosphate (or glycerone phosphate) from glycolysis is used by the cytosolic enzyme glycerol-3-phosphate dehydrogenase [NAD(+)] to synthesize sn-glycerol 3-phosphate. Second, the mitochondrial outer membrane enzyme glycerol-3-phosphate acyltransferase esterifies an acyl-group to the sn-1 position of sn-glycerol 3-phosphate to form 1-acyl-sn-glycerol 3-phosphate (lysophosphatidic acid or LPA). Third, the enzyme 1-acyl-sn-glycerol-3-phosphate acyltransferase converts LPA into phosphatidic acid (PA or 1,2-diacyl-sn-glycerol 3-phosphate) by esterifying an acyl-group to the sn-2 position of the glycerol backbone. PA is then transferred to the inner mitochondrial membrane to continue cardiolipin synthesis. Fourth, magnesium-dependent phosphatidate cytidylyltransferase catalyzes the conversion of PA into CDP-diacylglycerol. Fifth, CDP-diacylglycerol--glycerol-3-phosphate 3-phosphatidyltransferase synthesizes phosphatidylglycerophosphate (PGP). Sixth, phosphatidylglycerophosphatase and protein-tyrosine phosphatase dephosphorylates PGP to form phosphatidylglycerol (PG). Last, cardiolipin synthase catalyzes the synthesis of cardiolipin by transferring a phosphatidyl group from a second CDP-diacylglycerol to PG. It requires a divalent metal cation cofactor.

Reactions among these elements:
1. Dihydroxyacetone phosphate + NADH => Glycerol 3-phosphate + NAD; catalysed by Glycerol-3-phosphate dehydrogenase [NAD(+)], cytoplasmic (GPD1)
2. Decanoyl-CoA + Glycerol 3-phosphate => Coenzyme A + LysoPA(10:0/0:0); catalysed by Glycerol-3-phosphate acyltransferase (GPAM), glycerol-3-phosphate acyltransferase
3. LysoPA(10:0/0:0) + Isododecanoyl-CoA => Coenzyme A + PA(10:0/i-12:0); catalysed by 1-Acyl-sn-glycerol-3-phosphate acyltransferase epsilon

Proteins:
Glycerol-3-phosphate dehydrogenase [NAD(+)], cytoplasmic (GPD1, P21695); 1-Acyl-sn-glycerol-3-phosphate acyltransferase epsilon (AGPAT5, Q9NUQ2); Phosphatidate cytidylyltransferase 2 (CDS2, O95674); CDP-diacylglycerol--glycerol-3-phosphate 3-phosphatidyltransferase, mitochondrial (PGS1, Q32NB8); Phosphatidylglycerophosphatase and protein-tyrosine phosphatase 1 (PTPMT1, Q8WUK0); Cardiolipin synthase (CRLS1, Q9UJA2); Glycerol-3-phosphate acyltransferase

Genes in the diagram:
GPAM

Metabolites:
Coenzyme A; Cytidine monophosphate; Cytidine triphosphate; Decanoyl-CoA; Dihydroxyacetone phosphate; Glycerol 3-phosphate; Hydrogen Ion; Isododecanoyl-CoA; LysoPA(10:0/0:0); NAD; NADH; PA(10:0/i-12:0); PG(16:0/16:0); Phosphate; Pyrophosphate; Water

References:
PMID 16678169, PMID 21173190, PMID 22409430, PMID 18238778, PMID 24549054, PMID 7772607, PMID 14702039, PMID 17974005